iCR744 (opencobra/m_model_collection): Histidine metabolism
Organism: an organism or community that the file does not name
10 reactions and 13 genes.
The model file names no subsystems; reactions are grouped by the subsystem or pathway that their identifiers have in BiGG, VMH, KEGG or MetaCyc, so a group may be only a fragment of its pathway.

1. phosphoribosylpyrophosphate synthetase, EC 2.7.6.1
   r5p + atp <=> prpp + h + amp  (cytoplasm)
   Genes: Rfer_1660 or Rfer_0391

2. ATP phosphoribosyltransferase, EC 2.4.2.17
   prpp + atp => ppi + prbatp  (cytoplasm)
   Genes: Rfer_2945

3. phosphoribosyl-ATP pyrophosphatase, EC 3.6.1.31
   h2o + prbatp => ppi + h + prbamp  (cytoplasm)
   Genes: Rfer_2953

4. phosphoribosyl-AMP cyclohydrolase, EC 3.5.4.19
   h2o + h + prbamp => prfp  (cytoplasm)
   Genes: Rfer_2952

5. 1-(5-phosphoribosyl)-5-[(5-phosphoribosylamino)methylideneamino)imidazole-4-carboxamide isomerase, EC 5.3.1.16
   prfp <=> prlp  (cytoplasm)
   Genes: Rfer_2950

6. Imidazole-glycerol-3-phosphate synthase, EC 2.4.2.-, 4.1.3.-, 4.3.2.
   prlp + gln-L => glu-L + 2 h + eig3p + aicar  (cytoplasm)
   Genes: Rfer_2949 and Rfer_2951

7. imidazoleglycerol-phosphate dehydratase, EC 4.2.1.19
   h + eig3p => h2o + imacp  (cytoplasm)
   Genes: Rfer_2948

8. histidinol-phosphate transaminase, EC 2.6.1.9
   glu-L + imacp => akg + h + hisp  (cytoplasm)
   Genes: Rfer_2947 or Rfer_1409

9. histidinol-phosphatase, EC 3.1.3.15
   h2o + hisp => pi + histd  (cytoplasm)
   Genes: Rfer_3694

10. histidinol dehydrogenase, EC 1.1.1.23
   h2o + 2 nad + histd => his-L + 3 h + 2 nadh  (cytoplasm)
   Genes: Rfer_2946